One carbon pool by folate in Cyanothece sp. (strain PCC 7425 / ATCC 29141)
Subsystem of Path2Models BMID000000140888, a genome-scale metabolic model of Cyanothece sp. (strain PCC 7425 / ATCC 29141). It holds 21 reactions and 20 genes.
The model assigns no subsystems; reactions are grouped by the KEGG pathway of their KEGG reaction, so a group may be only a fragment of its pathway. Arrows are two-way because the pipeline did not curate directions.

reaction | equation | compartment | EC | gene rule | PMID
5,10-Methylenetetrahydrofolate:dUMP C-methyltransferase | (6R)-5,10-methylenetetrahydrofolate + dUMP <=> dTMP + dihydrofolate(2-) | intracellular | 2.1.1.45 | Cyan7425_0815 or MetaCyc_GJDE_628_MONOMER | -
5,6,7,8-tetrahydrofolate:NADP+ oxidoreductase | H(+) + dihydrofolate(2-) + NADPH <=> NADP(+) + (6S)-5,6,7,8-tetrahydrofolate | intracellular | 1.5.1.3 | - | -
5-methyltetrahydrofolate:NADP+ oxidoreductase | H(+) + (6R)-5,10-methylenetetrahydrofolate + NADPH <=> 5-methyltetrahydrofolate(2-) + NADP(+) | intracellular | 1.5.1.20, 1.7.99.5 | Cyan7425_1687 | -
5-Methyltetrahydrofolate:L-homocysteine S-methyltransferase | L-methionine zwitterion + (6S)-5,6,7,8-tetrahydrofolate <=> homocysteine zwitterion + 5-methyltetrahydrofolate(2-) | intracellular | 2.1.1.13, 2.1.1.14 | Cyan7425_3503 or MetaCyc_GJDE_3334_MONOMER | -
5-methyltetrahydrofolate:NAD+ oxidoreductase | H(+) + NADH(2-) + (6R)-5,10-methylenetetrahydrofolate <=> 5-methyltetrahydrofolate(2-) + NAD(+) | intracellular | 1.5.1.20 | Cyan7425_1687 or MetaCyc_GJDE_1506_MONOMER | -
5-methyltetrahydrofolate:ferredoxin oxidoreductase | 2 H(+) + 2 reduced ferredoxin + (6R)-5,10-methylenetetrahydrofolate <=> 2 oxidized ferredoxin + 5-methyltetrahydrofolate(2-) | intracellular | 1.5.7.1 | Cyan7425_1687 or MetaCyc_GJDE_1506_MONOMER | -
Trimethylsulfonium:tetrahydrofolate N-methyltransferase | H(+) + 5-methyltetrahydrofolate(2-) + dimethyl sulfide <=> trimethylsulfonium + (6S)-5,6,7,8-tetrahydrofolate | intracellular | 2.1.1.19 | - | -
10-Formyltetrahydrofolate:5'-phosphoribosylglycinamide formyltransferase | H(+) + N(2)-formyl-N(1)-(5-phospho-D-ribosyl)glycinamide(2-) + (6S)-5,6,7,8-tetrahydrofolate <=> 10-formyltetrahydrofolate(2-) + N(1)-(5-phospho-D-ribosyl)glycinamide(1-) | intracellular | 2.1.2.2 | Cyan7425_0081 or Cyan7425_4900 or Cyan7425_1454 or MetaCyc_GJDE_4746_MONOMER | -
10-Formyltetrahydrofolate:5'-phosphoribosyl-5-amino-4-imidazolecarboxamide formyltransferase | 10-formyltetrahydrofolate(2-) + 5-amino-1-(5-phospho-D-ribosyl)imidazole-4-carboxamide(2-) <=> 5-formamido-1-(5-phospho-D-ribosyl)imidazole-4-carboxamide(2-) + (6S)-5,6,7,8-tetrahydrofolate | intracellular | 2.1.2.3 | Cyan7425_1454 or Cyan7425_0081 or Cyan7425_4900 or MetaCyc_GJDE_1272_MONOMER | -
5,10-Methylenetetrahydrofolate:glycine hydroxymethyltransferase | (6R)-5,10-methylenetetrahydrofolate + H2O + glycine <=> L-serine + (6S)-5,6,7,8-tetrahydrofolate | intracellular | 2.1.2.1 | Cyan7425_1678 or Cyan7425_2037 or MetaCyc_GJDE_1497_MONOMER | -
S-aminomethyldihydrolipoylprotein:(6S)-tetrahydrofolate aminomethyltransferase (ammonia-forming) | NH4(+) + dihydrolipoylprotein + (6R)-5,10-methylenetetrahydrofolate <=> (6S)-5,6,7,8-tetrahydrofolate + S(8)-aminomethyldihydrolipoylprotein | intracellular | 2.1.2.10 | Cyan7425_2037 or Cyan7425_1678 | -
10-Formyltetrahydrofolate amidohydrolase | H2O + 10-formyltetrahydrofolate(2-) <=> H(+) + formate + (6S)-5,6,7,8-tetrahydrofolate | intracellular | 3.5.1.10 | Cyan7425_4033 or MetaCyc_GJDE_3875_MONOMER | -
Formate:tetrahydrofolate ligase (ADP-forming) | ATP + formate + (6S)-5,6,7,8-tetrahydrofolate <=> 10-formyltetrahydrofolate(2-) + ADP + phosphate | intracellular | 3.5.4.9, 6.3.4.3 | Cyan7425_0081 or Cyan7425_1454 or Cyan7425_4900 or MetaCyc_GJDE_788_MONOMER | -
5,10-Methenyltetrahydrofolate 5-hydrolase (decyclizing) | H2O + (6R)-5,10-methenyltetrahydrofolate <=> H(+) + 10-formyltetrahydrofolate(2-) | intracellular | 3.5.4.9, 6.3.4.3 | Cyan7425_0973 or MetaCyc_GJDE_788_MONOMER | -
10-Formyltetrahydrofolate:L-methionyl-tRNA N-formyltransferase | (6S)-5,6,7,8-tetrahydrofolate + N-formylmethionyl-tRNA(fMet) <=> 10-formyltetrahydrofolate(2-) + Met-tRNA(Met) | intracellular | 2.1.2.9 | Cyan7425_3948 | -
R04326 | H2O + N(1)-(5-phospho-D-ribosyl)glycinamide(1-) + (6R)-5,10-methenyltetrahydrofolate <=> 2 H(+) + N(2)-formyl-N(1)-(5-phospho-D-ribosyl)glycinamide(2-) + (6S)-5,6,7,8-tetrahydrofolate | intracellular | 2.1.2.2 | Cyan7425_0081 or Cyan7425_4900 | -
5,10-Methylenetetrahydrofolate:D-alanine 2-hydroxymethyltransferase | D-alanine zwitterion + (6R)-5,10-methylenetetrahydrofolate + H2O <=> 2-methylserine zwitterion + (6S)-5,6,7,8-tetrahydrofolate | intracellular | 2.1.2.7 | Cyan7425_1678 or Cyan7425_2037 | -
5,10-methylenetetrahydrofolate:NAD+ oxidoreductase | (6R)-5,10-methylenetetrahydrofolate + NAD(+) <=> NADH(2-) + (6R)-5,10-methenyltetrahydrofolate | intracellular | 1.5.1.15, 1.5.1.5 | Cyan7425_0973 or MetaCyc_GJDE_788_MONOMER | -
5,10-methylenetetrahydrofolate:NADP+ oxidoreductase | (6R)-5,10-methylenetetrahydrofolate + NADP(+) <=> (6R)-5,10-methenyltetrahydrofolate + NADPH | intracellular | 1.5.1.5 | Cyan7425_0973 or MetaCyc_GJDE_788_MONOMER | -
5-Formyltetrahydrofolate cyclo-ligase (ADP-forming) | H(+) + ATP + 5-Formyltetrahydrofolate <=> H(+) + (6R)-5,10-methenyltetrahydrofolate + ADP + phosphate | intracellular | 6.3.3.2 | Cyan7425_3551 | -
S-Aminomethyldihydrolipoylprotein:(6S)-tetrahydrofolate aminomethyltransferase (ammonia-forming) | H2O + (6R)-5,10-methenyltetrahydrofolate <=> H(+) + 5-Formyltetrahydrofolate | intracellular | 2.1.2.10 | Cyan7425_2037 | -